One subsystem of 2702.174 (emmamglass/bacterialvaginosis_interactions), a genome-scale metabolic model of Gardnerella vaginalis: 9 reactions and 16 genes.
The model file names no subsystems; reactions are grouped by the subsystem or pathway that their identifiers have in BiGG, VMH, KEGG or MetaCyc, so a group may be only a fragment of its pathway.
Identifiers like gva:HMPREF0424_1299 are KEGG genes, often of other species, which seem to stand in for this genome's matching genes.

1. 1,4-alpha-D-Glucan:orthophosphate alpha-D-glucosyltransferase, EC 2.4.1.1
   Amylose + Glucose-1-phosphate <-> Starch + Phosphate  (cytosol)
   Genes: gva:HMPREF0424_1299 or thf:MA03_05655 or gvg:HMPREF0421_21227 or gva:HMPREF0424_0251 or gvh:HMPREF9231_0306 or gva:HMPREF0424_0023 or gva:HMPREF0424_1298 or gva:HMPREF0424_0610

2. beta-D-Glucose 1-phosphate 1,6-phosphomutase, EC 5.4.2.6
   beta-D-Glucose 1-phosphate <-> beta-D-Glucose 6-phosphate  (cytosol)
   Genes: osp:Odosp_1467 or ten:LPB136_00685

3. Maltose alpha-D-glucosylmutase, EC 5.4.99.16
   Maltose <-> TRHL  (cytosol)
   Genes: gva:HMPREF0424_1294

4. maltose glucohydrolase, EC 3.2.1.20
   H2O + Maltose <-> 2 ALPHA-D-GLUCOSE  (cytosol)
   Genes: gwc:GWCH70_0704

5. R06088, EC 3.2.1.20, 3.2.1.26, 3.2.1.48
   H2O + Sucrose <-> FRUCTOSE + ALPHA-D-GLUCOSE  (cytosol)
   Genes: gwc:GWCH70_0704

6. Isomaltose 6-alpha-D-glucanohydrolase, EC 3.2.1.10
   Brachiose + H2O <-> beta-D-Glucose + ALPHA-D-GLUCOSE  (cytosol)
   Genes: gva:HMPREF0424_1332

7. Cellobiose Glucohydrolase, EC 3.2.1.21
   CELB + H2O <-> 2 beta-D-Glucose  (cytosol)
   Genes: now:GBF35_11770 or noa:BKM31_32915

8. Hexokinase, EC 2.7.1.1, 2.7.1.4
   ATP + FRUCTOSE <-> ADP + H+ + 6-O-phosphonato-beta-D-fructofuranose  (cytosol)
   Genes: gva:HMPREF0424_0462

9. D-Glucoside glucohydrolase, EC 3.2.1.21
   D-Glucoside + H2O <-> ROH + D-Glucose  (cytosol)
   Genes: now:GBF35_11770 or noa:BKM31_32915

Subsystem: Starch and sucrose metabolism